# Fatty acid metabolism - Chitinibacter fontanus
KEGG pathway cfon01212
Organism: Chitinibacter fontanus (Prokaryotes > Bacteria > Betaproteobacteria > Chitinibacter)
The steps and any description are KEGG's general ones. This genome's genes are matched to them by orthology.
Only part of this genome's gene assignments is listed here.
Class: Pathway map

Fatty acid biosynthesis, elongation (module M00083, complete in this genome):
1. Acetyl-[acyl-carrier protein] + Malonyl-[acyl-carrier protein] => Acetoacetyl-[acp]. Reaction R04355.
2. Acetoacetyl-[acp] => (3R)-3-Hydroxybutanoyl-[acyl-carrier protein]. (3R)-3-Hydroxybutanoyl-[acyl-carrier protein] + NADP+ <=> Acetoacetyl-[acp] + NADPH + H+ (R04533, EC 1.1.1.100). Catalysed by 3-oxoacyl-[acyl-carrier protein] reductase: fabG (HZU75_11280), fabG (HZU75_12600), fabG (HZU75_13585).
3. (3R)-3-Hydroxybutanoyl-[acyl-carrier protein] => But-2-enoyl-[acyl-carrier protein]. (3R)-3-Hydroxybutanoyl-[acyl-carrier protein] <=> But-2-enoyl-[acyl-carrier protein] + H2O (R04428, EC 4.2.1.59). Catalysed by 3-hydroxyacyl-[acyl-carrier-protein] dehydratase: fabZ (HZU75_00185).
4. But-2-enoyl-[acyl-carrier protein] => Butyryl-[acp]. Reaction R04429 or R04430.
5. Butyryl-[acp] + Malonyl-[acyl-carrier protein] => 3-Oxohexanoyl-[acp]. Reaction R04952.
6. 3-Oxohexanoyl-[acp] => (3R)-3-Hydroxyhexanoyl-[acyl-carrier protein]. (3R)-3-Hydroxyhexanoyl-[acyl-carrier protein] + NADP+ <=> 3-Oxohexanoyl-[acp] + NADPH + H+ (R04953, EC 1.1.1.100). Catalysed by 3-oxoacyl-[acyl-carrier protein] reductase: fabG.
7. (3R)-3-Hydroxyhexanoyl-[acyl-carrier protein] => trans-Hex-2-enoyl-[acp]. (3R)-3-Hydroxyhexanoyl-[acyl-carrier protein] <=> trans-Hex-2-enoyl-[acp] + H2O (R04954, EC 4.2.1.59). Catalysed by 3-hydroxyacyl-[acyl-carrier-protein] dehydratase: fabZ.
8. trans-Hex-2-enoyl-[acp] => Hexanoyl-[acp]. Reaction R04955 or R04956.
9. Hexanoyl-[acp] + Malonyl-[acyl-carrier protein] => 3-Oxooctanoyl-[acp]. Reaction R04957.
10. 3-Oxooctanoyl-[acp] => (3R)-3-Hydroxyoctanoyl-[acyl-carrier protein]. (3R)-3-Hydroxyoctanoyl-[acyl-carrier protein] + NADP+ <=> 3-Oxooctanoyl-[acp] + NADPH + H+ (R04536, EC 1.1.1.100). Catalysed by 3-oxoacyl-[acyl-carrier protein] reductase: fabG.
11. (3R)-3-Hydroxyoctanoyl-[acyl-carrier protein] => trans-Oct-2-enoyl-[acp]. (3R)-3-Hydroxyoctanoyl-[acyl-carrier protein] <=> trans-Oct-2-enoyl-[acp] + H2O (R04537, EC 4.2.1.59). Catalysed by 3-hydroxyacyl-[acyl-carrier-protein] dehydratase: fabZ.
12. trans-Oct-2-enoyl-[acp] => Octanoyl-[acp]. Reaction R04958 or R04959.
13. Octanoyl-[acp] + Malonyl-[acyl-carrier protein] => 3-Oxodecanoyl-[acp]. Reaction R04960.
14. 3-Oxodecanoyl-[acp] => (3R)-3-Hydroxydecanoyl-[acyl-carrier protein]. (3R)-3-Hydroxydecanoyl-[acyl-carrier protein] + NADP+ <=> 3-Oxodecanoyl-[acp] + NADPH (R04534, EC 1.1.1.100). Catalysed by 3-oxoacyl-[acyl-carrier protein] reductase: fabG.
15. (3R)-3-Hydroxydecanoyl-[acyl-carrier protein] => trans-Dec-2-enoyl-[acp]. (3R)-3-Hydroxydecanoyl-[acyl-carrier protein] <=> trans-Dec-2-enoyl-[acp] + H2O (R04535, EC 4.2.1.59). Catalysed by 3-hydroxyacyl-[acyl-carrier-protein] dehydratase: fabZ.
16. trans-Dec-2-enoyl-[acp] => Decanoyl-[acp]. Reaction R04961 or R04962.
17. Decanoyl-[acp] + Malonyl-[acyl-carrier protein] => 3-Oxododecanoyl-[acp]. Reaction R04963.
18. 3-Oxododecanoyl-[acp] => (3R)-3-Hydroxydodecanoyl-[acyl-carrier protein]. (3R)-3-Hydroxydodecanoyl-[acyl-carrier protein] + NADP+ <=> 3-Oxododecanoyl-[acp] + NADPH + H+ (R04964, EC 1.1.1.100). Catalysed by 3-oxoacyl-[acyl-carrier protein] reductase: fabG.
19. (3R)-3-Hydroxydodecanoyl-[acyl-carrier protein] => trans-Dodec-2-enoyl-[acp]. (3R)-3-Hydroxydodecanoyl-[acyl-carrier protein] <=> trans-Dodec-2-enoyl-[acp] + H2O (R04965, EC 4.2.1.59). Catalysed by 3-hydroxyacyl-[acyl-carrier-protein] dehydratase: fabZ.
20. trans-Dodec-2-enoyl-[acp] => Dodecanoyl-[acyl-carrier protein]. Reaction R04724 or R04725.
21. Dodecanoyl-[acyl-carrier protein] + Malonyl-[acyl-carrier protein] => 3-Oxotetradecanoyl-[acp]. Reaction R04726.
22. 3-Oxotetradecanoyl-[acp] => (3R)-3-Hydroxytetradecanoyl-[acyl-carrier protein]. (3R)-3-Hydroxytetradecanoyl-[acyl-carrier protein] + NADP+ <=> 3-Oxotetradecanoyl-[acp] + NADPH + H+ (R04566, EC 1.1.1.100). Catalysed by 3-oxoacyl-[acyl-carrier protein] reductase: fabG.
23. (3R)-3-Hydroxytetradecanoyl-[acyl-carrier protein] => trans-Tetradec-2-enoyl-[acp]. (3R)-3-Hydroxytetradecanoyl-[acyl-carrier protein] <=> trans-Tetradec-2-enoyl-[acp] + H2O (R04568, EC 4.2.1.59). Catalysed by 3-hydroxyacyl-[acyl-carrier-protein] dehydratase: fabZ.
24. trans-Tetradec-2-enoyl-[acp] => Tetradecanoyl-[acp]. Reaction R04966 or R04967.
25. Tetradecanoyl-[acp] + Malonyl-[acyl-carrier protein] => 3-Oxohexadecanoyl-[acp]. Reaction R04968.
26. 3-Oxohexadecanoyl-[acp] => (3R)-3-Hydroxypalmitoyl-[acyl-carrier protein]. (3R)-3-Hydroxypalmitoyl-[acyl-carrier protein] + NADP+ <=> 3-Oxohexadecanoyl-[acp] + NADPH + H+ (R04543, EC 1.1.1.100). Catalysed by 3-oxoacyl-[acyl-carrier protein] reductase: fabG.
27. (3R)-3-Hydroxypalmitoyl-[acyl-carrier protein] => trans-Hexadec-2-enoyl-[acp]. (3R)-3-Hydroxypalmitoyl-[acyl-carrier protein] <=> trans-Hexadec-2-enoyl-[acp] + H2O (R04544, EC 4.2.1.59). Catalysed by 3-hydroxyacyl-[acyl-carrier-protein] dehydratase: fabZ.
28. trans-Hexadec-2-enoyl-[acp] => Hexadecanoyl-[acp]. Reaction R04969 or R04970.

Further reactions:
* (S)-3-Hydroxyhexadecanoyl-CoA <=> 3-Oxopalmitoyl-CoA. (S)-3-Hydroxyhexadecanoyl-CoA + NAD+ <=> 3-Oxopalmitoyl-CoA + NADH + H+ (R04737, EC 1.1.1.35). Catalysed by 3-hydroxyacyl-CoA dehydrogenase: HZU75_00105.
* 3-Oxopalmitoyl-CoA <=> Tetradecanoyl-CoA + Acetyl-CoA. Tetradecanoyl-CoA + Acetyl-CoA <=> CoA + 3-Oxopalmitoyl-CoA (R03991, EC 2.3.1.16). Catalysed by acetyl-CoA acyltransferase: HZU75_00100.
* (S)-3-Hydroxytetradecanoyl-CoA <=> 3-Oxotetradecanoyl-CoA. (S)-3-Hydroxytetradecanoyl-CoA + NAD+ <=> 3-Oxotetradecanoyl-CoA + NADH (R04739, EC 1.1.1.35). Catalysed by 3-hydroxyacyl-CoA dehydrogenase: HZU75_00105.
* 3-Oxotetradecanoyl-CoA <=> Lauroyl-CoA + Acetyl-CoA. Lauroyl-CoA + Acetyl-CoA <=> CoA + 3-Oxotetradecanoyl-CoA (R03858, EC 2.3.1.16). Catalysed by acetyl-CoA acyltransferase: HZU75_00100.
* (S)-3-Hydroxydodecanoyl-CoA <=> 3-Oxododecanoyl-CoA. (S)-3-Hydroxydodecanoyl-CoA + NAD+ <=> 3-Oxododecanoyl-CoA + NADH + H+ (R04741, EC 1.1.1.35). Catalysed by 3-hydroxyacyl-CoA dehydrogenase: HZU75_00105.
* 3-Oxododecanoyl-CoA <=> Decanoyl-CoA + Acetyl-CoA. Decanoyl-CoA + Acetyl-CoA <=> CoA + 3-Oxododecanoyl-CoA (R04742, EC 2.3.1.16). Catalysed by acetyl-CoA acyltransferase: HZU75_00100.
* (S)-Hydroxydecanoyl-CoA <=> 3-Oxodecanoyl-CoA. (S)-Hydroxydecanoyl-CoA + NAD+ <=> 3-Oxodecanoyl-CoA + NADH + H+ (R04743, EC 1.1.1.35). Catalysed by 3-hydroxyacyl-CoA dehydrogenase: HZU75_00105.
* 3-Oxodecanoyl-CoA <=> Octanoyl-CoA + Acetyl-CoA. Octanoyl-CoA + Acetyl-CoA <=> CoA + 3-Oxodecanoyl-CoA (R03778, EC 2.3.1.16). Catalysed by acetyl-CoA acyltransferase: HZU75_00100.
* (S)-3-Hydroxyoctanoyl-CoA <=> 3-Oxooctanoyl-CoA. (S)-3-Hydroxyoctanoyl-CoA + NAD+ <=> 3-Oxooctanoyl-CoA + NADH + H+ (R04745, EC 1.1.1.35). Catalysed by 3-hydroxyacyl-CoA dehydrogenase: HZU75_00105.
* 3-Oxooctanoyl-CoA <=> Hexanoyl-CoA + Acetyl-CoA. Hexanoyl-CoA + Acetyl-CoA <=> CoA + 3-Oxooctanoyl-CoA (R04747, EC 2.3.1.16). Catalysed by acetyl-CoA acyltransferase: HZU75_00100.
* (S)-Hydroxyhexanoyl-CoA <=> 3-Oxohexanoyl-CoA. (S)-Hydroxyhexanoyl-CoA + NAD+ <=> 3-Oxohexanoyl-CoA + NADH + H+ (R04748, EC 1.1.1.35). Catalysed by 3-hydroxyacyl-CoA dehydrogenase: HZU75_00105.
* 3-Oxohexanoyl-CoA <=> Butanoyl-CoA + Acetyl-CoA. Acetyl-CoA + Butanoyl-CoA <=> CoA + 3-Oxohexanoyl-CoA (R01177, EC 2.3.1.16, 2.3.1.9). Catalysed by acetyl-CoA C-acetyltransferase: HZU75_17130; acetyl-CoA acyltransferase: HZU75_00100.
* (S)-3-Hydroxybutanoyl-CoA <=> Acetoacetyl-CoA. (S)-3-Hydroxybutanoyl-CoA + NAD+ <=> Acetoacetyl-CoA + NADH + H+ (R01975, EC 1.1.1.35). Catalysed by 3-hydroxyacyl-CoA dehydrogenase: HZU75_00105.
* Acetoacetyl-CoA <=> Acetyl-CoA. 2 Acetyl-CoA <=> CoA + Acetoacetyl-CoA (R00238, EC 2.3.1.16, 2.3.1.9). Catalysed by acetyl-CoA C-acetyltransferase: HZU75_17130; acetyl-CoA acyltransferase: HZU75_00100.
* Acetyl-CoA => Malonyl-CoA. ATP + Acetyl-CoA + HCO3- <=> ADP + Orthophosphate + Malonyl-CoA (R00742, EC 6.4.1.2). Catalysed by acetyl-CoA carboxylase, biotin carboxylase subunit: accC (HZU75_14435); acetyl-CoA carboxylase carboxyl transferase subunit alpha: HZU75_02050; acetyl-CoA carboxylase carboxyl transferase subunit beta: HZU75_16050; acetyl-CoA carboxylase biotin carboxyl carrier protein: HZU75_14440.
* Malonyl-CoA => Malonyl-[acyl-carrier protein]. Malonyl-CoA + Acyl-carrier protein <=> CoA + Malonyl-[acyl-carrier protein] (R01626, EC 2.3.1.39). Catalysed by [acyl-carrier-protein] S-malonyltransferase: fabD (HZU75_11275).
* Hexadecanoic acid => Palmitoyl-CoA. ATP + Hexadecanoic acid + CoA <=> AMP + Palmitoyl-CoA + Diphosphate (R01280, EC 6.2.1.3). Catalysed by long-chain-fatty-acid---CoA ligase: HZU75_15935.
* 3-Oxostearoyl-[acp] => (3R)-3-Hydroxyoctadecanoyl-[acyl-carrier protein]. 3-Oxostearoyl-[acp] + NADPH + H+ <=> (3R)-3-Hydroxyoctadecanoyl-[acyl-carrier protein] + NADP+ (R07763, EC 1.1.1.100). Catalysed by 3-oxoacyl-[acyl-carrier protein] reductase: fabG.
* (3R)-3-Hydroxyoctadecanoyl-[acyl-carrier protein] => (2E)-Octadecenoyl-[acp]. (3R)-3-Hydroxyoctadecanoyl-[acyl-carrier protein] <=> (2E)-Octadecenoyl-[acp] + H2O (R07764, EC 2.3.1.-, 4.2.1.-). Catalysed by 3-hydroxyacyl-[acyl-carrier-protein] dehydratase: fabZ.

Modules complete in this genome:
* beta-Oxidation, acyl-CoA synthesis (M00086)
* Fatty acid biosynthesis, elongation (M00083)
